Pathway: DNA replication - Hymenobacter sp. DG25B
KEGG pathway hyd03030
Organism: Hymenobacter sp. DG25B (Prokaryotes > Bacteria > Bacteroidota > Hymenobacter)
Genes are placed on KEGG's reference pathway by orthology. The organism may not use every step.
Class: Genetic Information Processing > Replication and repair

A complex network of interacting proteins and enzymes is required for DNA replication. Generally, DNA replication follows a multistep enzymatic pathway. At the DNA replication fork, a DNA helicase (DnaB or MCM complex) precedes the DNA synthetic machinery and unwinds the duplex parental DNA in cooperation with the SSB or RPA. On the leading strand, replication occurs continuously in a 5 to 3 direction, whereas on the lagging strand, DNA replication occurs discontinuously by synthesis and joining of short Okazaki fragments. In prokaryotes, the leading strand replication apparatus consists of a DNA polymerase (pol III core), a sliding clamp (beta), and a clamp loader (gamma delta complex). The DNA primase (DnaG) is needed to form RNA primers. Normally, during replication of the lagging-strand DNA template, an RNA primer is removed either by an RNase H or by the 5 to 3 exonuclease activity of DNA pol I, and the DNA ligase joins the Okazaki fragments. In eukaryotes, three DNA polymerases (alpha, delta, and epsilon) have been identified. DNA primase forms a permanent complex with DNA polymerase alpha. PCNA and RFC function as a clamp and a clamp loader. FEN 1 and RNase H1 remove the RNA from the Okazaki fragments and DNA ligase I joins the DNA.

Genes:
- PK28_09870: DNA polymerase III subunit epsilon [K02342; EC 2.7.7.7]
- PK28_14520: DNA polymerase III subunit alpha [K02337; EC 2.7.7.7]
- PK28_04935: DNA polymerase III subunit gamma/tau [K02343; EC 2.7.7.7]
- PK28_14885: DNA polymerase III subunit delta [K02341; EC 2.7.7.7]
- PK28_09995: DNA polymerase III subunit delta [K02340; EC 2.7.7.7]
- PK28_08320: DNA polymerase III subunit beta [K02338; EC 2.7.7.7]
- PK28_11530: DNA helicase [K02314; EC 5.6.2.3]
- PK28_09360: DNA primase [K02316; EC 2.7.7.101]
- PK28_03875: single-stranded DNA-binding protein [K03111]
- PK28_10950: hypothetical protein [K03111]
- PK28_11605: single-stranded DNA-binding protein [K03111]
- PK28_09080: ribonuclease HI [K03469; EC 3.1.26.4]
- PK28_14025: ribonuclease HII [K03470; EC 3.1.26.4]
- PK28_03125: DNA polymerase I [K02335; EC 2.7.7.7]
- PK28_09550: DNA ligase [K01972; EC 6.5.1.2]
